One subsystem of Leptolyngbya_sp.O-77 (paromita98/RECONSTRUCTION-OF-GENOME-SCALE-METABOLIC-MODEL), a genome-scale metabolic model of an organism or community that the file does not name: 5 reactions and 3 genes.

- NAD + Glycolate => H+ + Glyoxalate + NADH in the cytosol. Glycolate:NAD+ oxidoreductase (EC 1.1.1.29), encoded by NZ_AP017367_1_3996775_3995198.
- Glyoxalate + L-Serine <=> Glycine + Hydroxypyruvate in the cytosol. L-Serine:glyoxylate aminotransferase (EC 2.6.1.45), encoded by NZ_AP017367_1_2435396_2436490.
- H2O + Glycine + 5-10-Methylenetetrahydrofolate <=> L-Serine + Tetrahydrofolate in the cytosol. 5,10-Methylenetetrahydrofolate:glycine hydroxymethyltransferase (EC 2.1.2.1), encoded by NZ_AP017367_1_1341580_1342857.
- L-Serine + H4MPT => H2O + Glycine + 5,10-Methylenetetrahydromethanopterin in the cytosol. 5,10-methylenetetrahydromethanopterin:glycine hydroxymethyltransferase (EC 2.1.2.1), encoded by NZ_AP017367_1_1341580_1342857.
- NAD + Glycerate <=> H+ + NADH + Hydroxypyruvate in the cytosol. D-Glycerate:NAD+ 2-oxidoreductase (EC 1.1.1.29), encoded by NZ_AP017367_1_3996775_3995198.

Genes: NZ_AP017367_1_2435396_2436490, NZ_AP017367_1_3996775_3995198, NZ_AP017367_1_1341580_1342857

Subsystem: photorespiration